A KEGG organism pathway
Organism: Providencia stuartii ATCC 33672 (Prokaryotes > Bacteria > Enterobacteria > Providencia)
Genes are placed on KEGG's reference pathway by orthology. The organism may not use every step.

Reaction sequence 1
(1) Nitrate => Nitrite. Nitrite + Acceptor + H2O <=> Nitrate + Reduced acceptor (R00798, EC 1.7.99.-). Catalysed by nitrate reductase / nitrite oxidoreductase, alpha subunit: DR96_1651; nitrate reductase / nitrite oxidoreductase, beta subunit: narH (DR96_1652); nitrate reductase gamma subunit: narI (DR96_1654); nitrate reductase (cytochrome): napA (DR96_39); nitrate reductase (cytochrome), electron transfer subunit: DR96_36. Alternatively: Nitrate + Hydroquinone <=> Nitrite + Quinone + H2O (R09497, EC 1.7.5.1). Catalysed by nitrate reductase / nitrite oxidoreductase, alpha subunit: DR96_1651; nitrate reductase / nitrite oxidoreductase, beta subunit: narH; nitrate reductase gamma subunit: narI. Alternatively: 2 Ferrocytochrome + Nitrate <=> 2 Ferricytochrome + Nitrite + H2O (R03071, EC 1.9.6.1). Catalysed by nitrate reductase (cytochrome): napA.
(2) Nitrite => Ammonia. Ammonia + 2 H2O + 6 Ferricytochrome c <=> Nitrite + 6 Ferrocytochrome c + 6 H+ (R05712, EC 1.7.2.2). Catalysed by nitrite reductase (cytochrome c-552): nrfA (DR96_42).

Name of this pathway: Nitrogen cycle - Providencia stuartii ATCC 33672
KEGG pathway psx01310
Class: Pathway map
